EMBL GEMs Gardnerella vaginalis 409 05: Glycine and Serine Metabolism
Organism: Gardnerella vaginalis 409 05
4 reactions and 3 genes.
The model file names no subsystems; reactions are grouped by the subsystem or pathway that their identifiers have in BiGG, VMH, KEGG or MetaCyc, so a group may be only a fragment of its pathway.

1. Alanine glyoxylate aminotransferase  irreversible, EC 2.6.1.44
   L-Alanine + Glyoxylate <=> Glycine + Pyruvate  (cytosol)

2. Phosphoserine phosphatase (L-serine), EC 3.1.3.3
   H2O + O-Phospho-L-serine => Phosphate + L-Serine  (cytosol)
   Genes: WP_033888525.1 or WP_041160586.1

3. L-serine deaminase, EC 4.3.1.19
   L-Serine => Ammonium + Pyruvate  (cytosol)
   Genes: WP_041160567.1

4. D-serine deaminase, EC 4.3.1.18
   D-Serine => Ammonium + Pyruvate  (cytosol)
   Genes: WP_041160567.1